One subsystem of AGORA2 Staphylococcus epidermidis BCM HMP0060, a genome-scale metabolic model of Staphylococcus epidermidis BCM HMP0060, version 2.01: 10 reactions and 11 genes.

1. (5-Glutamyl)-peptide:amino-acid 5-glutamyltransferase, EC 2.3.2.2
   L-3-Cyanoalanine + L-glutamate + proton <=> gamma-Glutamyl-beta-cyanoalanine + Water  (cytosol)
   Genes: WP_002438123.1

2. (5-Glutamyl)-peptide:amino-acid 5-glutamyltransferase, EC 2.3.2.2
   L-3-Cyanoalanine + L-glutamate + 2 proton => gamma-Glutamyl-3-aminopropiononitrile + Carbon dioxide + Water  (cytosol)
   Genes: WP_002438123.1

3. Alanyl Aminopeptidase (Cys-Gly), EC 3.4.11.1, 3.4.11.2, 3.4.11.23, 3.4.13.-, 3.4.13.18
   L-cysteinylglycine + Water => L-cysteine + Glycine  (cytosol)
   Genes: (WP_001830397.1 or HMPREF0789_RS01295) or HMPREF0789_RS06105 or HMPREF0789_RS0112010

4. Gamma-Glutamylcysteine Synthetase, EC 6.3.2.2
   ATP + L-cysteine + L-glutamate => ADP + gamma-L-Glutamyl-L-cysteine + proton + hydrogenphosphate  (cytosol)

5. Glutathione Synthetase, EC 6.3.2.3
   ATP + gamma-L-Glutamyl-L-cysteine + Glycine => ADP + Reduced glutathione + proton + hydrogenphosphate  (cytosol)

6. glutathione:NADP+ oxidoreductase (CoA-acylating)
   Coenzyme A + Reduced glutathione + Nicotinamide adenine dinucleotide phosphate <=> CoA-glutathione + Nicotinamide adenine dinucleotide phosphate - reduced  (cytosol)
   Genes: WP_001829263.1 or HMPREF0789_RS05965 or WP_002438035.1

7. Glutathione: 15-HPETE oxidoreductase
   15(S)-HPETE(1-) + 2 Reduced glutathione <=> Oxidized glutathione + Water + (15S)-15-Hydroxy-5,8,11-cis-13-trans-eicosatetraenoate  (cytosol)
   Genes: WP_001829502.1 or WP_002438004.1

8. Glutathione Peroxidase, EC 1.11.1.9
   2 Reduced glutathione + Hydrogen peroxide => Oxidized glutathione + 2 Water  (cytosol)
   Genes: (WP_002438004.1 or WP_001829502.1) or (WP_001829502.1 or WP_002438004.1)

9. Gamma-glutamyltransferase, EC 2.3.2.2
   L-cysteinylglycine + L-glutamate => Reduced glutathione + Water  (cytosol)
   Genes: WP_002438123.1

10. trypanothione:hydroperoxide oxidoreductase
   N1,N8-Bis(glutathionyl)spermidine + Hydroperoxide <=> Water + ROH + Trypanothione disulfide  (cytosol)
   Genes: bcp [WP_001830449.1]

Subsystem: Glutathione metabolism